Purine metabolism in Chlamydia trachomatis serovar L2 (strain 434/Bu / ATCC VR-902B)
Subsystem of Path2Models BMID000000141194, a genome-scale metabolic model of Chlamydia trachomatis serovar L2 (strain 434/Bu / ATCC VR-902B). It holds 48 reactions and 38 genes.
The model assigns no subsystems; reactions are grouped by the KEGG pathway of their KEGG reaction, so a group may be only a fragment of its pathway. Arrows are two-way because the pipeline did not curate directions.

1. ATP:pyruvate 2-O-phosphotransferase (MNXR4545_i), EC 2.7.1.40
   pyruvate + ATP <-> H(+) + ADP + phosphoenolpyruvate  (intracellular)
   Genes: CTL0586 or CTL0762 or MetaCyc_GJU4_351_MONOMER

2. GTP:pyruvate 2-O-phosphotransferase (MNXR59149_i), EC 2.7.1.40
   H(+) + pyruvate + GTP <-> H(+) + GDP(2-) + phosphoenolpyruvate  (intracellular)
   Genes: CTL0586 or CTL0762

3. 2'-Deoxyguanosine 5'-diphosphate:oxidized-thioredoxin 2'-oxidoreductase (MNXR55888_i), EC 1.17.4.1
   thioredoxin + GDP(2-) <-> thioredoxin disulfide + H2O + dGDP  (intracellular)
   Genes: CTL0199 or CTL0200 or MetaCyc_GJU4_880_MONOMER or MetaCyc_GJU4_881_MONOMER

4. ATP:dGMP phosphotransferase (MNXR55214_i), EC 2.7.4.12, 2.7.4.8
   dGDP + ADP <-> ATP + dGMP(2-)  (intracellular)
   Genes: CTL0285

5. 2'-Deoxyguanosine 5'-monophosphate phosphohydrolase (MNXR3881_i), EC 3.1.3.2, 3.1.3.31, 3.1.3.5, 3.1.3.6, 3.6.1.11
   H2O + dGMP(2-) <-> 2'-deoxyguanosine + phosphate  (intracellular)
   Genes: CTL0470

6. ATP:deoxyguanosine 5'-phosphotransferase (MNXR1527_i), EC 2.7.1.113, 2.7.1.74
   H(+) + dGMP(2-) + ADP <-> ATP + 2'-deoxyguanosine  (intracellular)
   Genes: CTL0470

7. 2'-Deoxyguanosine 5'-triphosphate diphosphohydrolase (MNXR3894_i), EC 3.5.4.25, 3.6.1.-, 3.6.1.19, 3.6.1.23, 3.6.1.55, 3.6.1.56
   H2O + dGTP(3-) <-> H(+) + diphosphate(3-) + dGMP(2-)  (intracellular)
   Genes: CTL0869

8. ATP:polynucleotide adenylyltransferase (MNXR59150_i), EC 2.7.7.19, 2.7.7.48, 2.7.7.6
   ATP + A 3'-phosphopolynucleotide <-> diphosphate(3-) + A 3'-phosphopolynucleotide  (intracellular)
   Genes: CTL0566 or CTL0567 or CTL0769

9. polyribonucleotide:phosphate adenylyltransferase (MNXR59152_i), EC 2.7.7.8
   A 3'-phosphopolynucleotide + phosphate <-> A 3'-phosphopolynucleotide + ADP  (intracellular)
   Genes: CTL0214

10. polyribonucleotide:phosphate guanylyltransferase (MNXR59154_i), EC 2.7.7.8
   A 3'-phosphopolynucleotide + phosphate <-> GDP(2-) + A 3'-phosphopolynucleotide  (intracellular)
   Genes: CTL0214

11. GTP:RNA guanylyltransferase (DNA-directed) (MNXR59156_i), EC 2.7.7.48, 2.7.7.6
   A 3'-phosphopolynucleotide + GTP <-> diphosphate(3-) + A 3'-phosphopolynucleotide  (intracellular)
   Genes: CTL0566 or CTL0567 or CTL0769

12. Deoxyadenosine 5'-triphosphate:DNA deoxynucleotidyltransferase (DNA-directed) (MNXR14582_i), EC 2.7.7.7
   diphosphate(3-) + DNA <-> dATP + DNA  (intracellular)
   Genes: CTL0303 or CTL0331 or CTL0439 or CTL0513 or CTL0588 or CTL0754 or CTL0798 or CTL0807

13. ATP:dADP phosphotransferase (MNXR55765_i), EC 2.7.4.6
   ATP + dADP <-> dATP + ADP  (intracellular)
   Genes: CTL0762 or CTL0586 or MetaCyc_GJU4_531_MONOMER

14. dATP:pyruvate 2-O-phosphotransferase (MNXR59224_i), EC 2.7.1.40
   pyruvate + dATP <-> H(+) + dADP + phosphoenolpyruvate  (intracellular)
   Genes: CTL0586 or CTL0762

15. 2'-Deoxyadenosine 5'-diphosphate:oxidized-thioredoxin 2'-oxidoreductase (MNXR55886_i), EC 1.17.4.1
   thioredoxin + ADP <-> thioredoxin disulfide + H2O + dADP  (intracellular)
   Genes: CTL0199 or CTL0200 or MetaCyc_GJU4_880_MONOMER or MetaCyc_GJU4_881_MONOMER

16. ATP:dAMP phosphotransferase (MNXR55198_i), EC 2.7.4.11, 2.7.4.3
   dADP + ADP <-> ATP + dAMP  (intracellular)
   Genes: CTL0383

17. 2'-Deoxyadenosine 5'-monophosphate phosphohydrolase (MNXR3879_i), EC 3.1.3.5
   H2O + dAMP <-> 2'-deoxyadenosine + phosphate  (intracellular)
   Genes: CTL0470

18. ATP:deoxyadenosine 5'-phosphotransferase (MNXR1405_i), EC 2.7.1.74, 2.7.1.76
   H(+) + dAMP + ADP <-> ATP + 2'-deoxyadenosine  (intracellular)
   Genes: CTL0470

19. dGTP:pyruvate 2-O-phosphotransferase (MNXR59293_i), EC 2.7.1.40
   pyruvate + dGTP(3-) <-> H(+) + dGDP + phosphoenolpyruvate  (intracellular)
   Genes: CTL0586 or CTL0762

20. ATP:dGDP phosphotransferase (MNXR55762_i), EC 2.7.4.6
   H(+) + ATP + dGDP <-> dGTP(3-) + ADP  (intracellular)
   Genes: CTL0762 or CTL0586 or MetaCyc_GJU4_531_MONOMER

21. Deoxyguanosine 5'-triphosphate:DNA deoxynucleotidyltransferase (DNA-directed) (MNXR14583_i), EC 2.7.7.7
   diphosphate(3-) + DNA <-> dGTP(3-) + DNA  (intracellular)
   Genes: CTL0303 or CTL0331 or CTL0439 or CTL0513 or CTL0588 or CTL0754 or CTL0798 or CTL0807

22. Inosine 5'-triphosphate pyrophosphohydrolase (MNXR3904_i), EC 3.6.1.-, 3.6.1.19, 3.6.1.8
   H2O + ITP(3-) <-> H(+) + diphosphate(3-) + IMP(2-)  (intracellular)
   Genes: CTL0869

23. Inosine 5'-monophosphate phosphohydrolase (MNXR3873_i), EC 3.1.3.1, 3.1.3.31, 3.1.3.5
   inosine + phosphate <-> IMP(2-) + H2O  (intracellular)
   Genes: CTL0470 or MetaCyc_GJU4_229_MONOMER

24. IMP:NAD+ oxidoreductase (MNXR3100_i), EC 1.1.1.205
   H(+) + NADH(2-) + 5'-xanthylate(2-) <-> IMP(2-) + H2O + NAD(+)  (intracellular)

25. IMP:L-aspartate ligase (GDP-forming) (MNXR54990_i), EC 6.3.4.4
   H(+) + IMP(2-) + L-aspartate(1-) + GTP <-> 2 H(+) + GDP(2-) + N(6)-(1,2-dicarboxylatoethyl)-AMP(4-) + phosphate  (intracellular)

26. N6-(1,2-dicarboxyethyl)AMP AMP-lyase (fumarate-forming) (MNXR514_i), EC 4.3.2.2
   AMP + fumarate(2-) <-> N(6)-(1,2-dicarboxylatoethyl)-AMP(4-)  (intracellular)

27. ATP:GMP phosphotransferase (MNXR55568_i), EC 2.7.4.8
   H(+) + GMP(3-) + ATP <-> GDP(2-) + ADP  (intracellular)
   Genes: CTL0285 or MetaCyc_GJU4_31_MONOMER

28. ATP:GDP phosphotransferase (MNXR55757_i), EC 2.7.4.6, 2.7.4.8
   H(+) + GTP + ADP <-> ATP + GDP(2-)  (intracellular)
   Genes: CTL0762 or CTL0586 or MetaCyc_GJU4_531_MONOMER

29. GTP diphosphohydrolase (diphosphate-forming) (MNXR3897_i), EC 3.5.4.25, 3.6.1.19, 3.6.1.55, 3.6.1.8, 3.6.1.9
   H2O + GTP <-> H(+) + diphosphate(3-) + GMP(3-)  (intracellular)
   Genes: CTL0869

30. Guanosine 5'-monophosphate phosphohydrolase (MNXR3882_i), EC 3.1.3.1, 3.1.3.2, 3.1.3.25, 3.1.3.31, 3.1.3.5, 3.1.3.6, 3.6.1.11
   guanosine + phosphate <-> GMP(3-) + H2O  (intracellular)
   Genes: CTL0470 or MetaCyc_GJU4_229_MONOMER

31. GMP:diphosphate 5-phospho-alpha-D-ribosyltransferase (MNXR55611_i), EC 2.4.2.22, 2.4.2.7, 2.4.2.8
   guanine + 5-phosphoribosyl diphosphate <-> diphosphate(3-) + GMP(3-)  (intracellular)

32. Xanthosine-5'-phosphate:L-glutamine amido-ligase (AMP-forming) (MNXR32727_i), EC 6.3.4.1, 6.3.5.2
   H2O + 5'-xanthylate(2-) + ATP + L-glutamine zwitterion <-> 2 H(+) + diphosphate(3-) + GMP(3-) + AMP + L-glutamate  (intracellular)

33. Xanthosine-5'-phosphate:ammonia ligase (AMP-forming) (MNXR2788_i), EC 6.3.4.1, 6.3.5.2
   2 H(+) + diphosphate(3-) + GMP(3-) + AMP <-> NH4(+) + 5'-xanthylate(2-) + ATP  (intracellular)

34. Xanthosine 5'-phosphate phosphohydrolase (MNXR3872_i), EC 3.1.3.5
   H2O + 5'-xanthylate(2-) <-> xanthosine + phosphate  (intracellular)
   Genes: CTL0470 or MetaCyc_GJU4_229_MONOMER

35. XTP pyrophosphohydrolase (MNXR3896_i), EC 3.6.1.-, 3.6.1.19
   H(+) + diphosphate(3-) + 5'-xanthylate(2-) <-> XTP(3-) + H2O  (intracellular)
   Genes: CTL0869

36. 2'-Deoxyinosine-5'-triphosphate pyrophosphohydrolase (MNXR55792_i), EC 3.6.1.-, 3.6.1.19
   dITP + H2O <-> H(+) + diphosphate(3-) + dIMP  (intracellular)
   Genes: CTL0869

37. AMP:diphosphate phospho-D-ribosyltransferase (MNXR54984_i), EC 2.4.2.7, 2.4.2.8
   adenine + 5-phosphoribosyl diphosphate <-> diphosphate(3-) + AMP  (intracellular)

38. ATP:ADP phosphatransferase (MNXR883_i), EC 2.4.2.12, 2.7.4.6, 3.6.4.10
   ATP + ADP <-> ATP + ADP  (intracellular)
   Genes: CTL0762 or CTL0586

39. ATP:AMP phosphotransferase (MNXR479_i), EC 2.7.4.3
   AMP + ATP <-> 2 ADP  (intracellular)
   Genes: CTL0383 or MetaCyc_GJU4_132_MONOMER

40. ATP:IDP phosphotransferase (MNXR55766_i), EC 2.7.4.6
   H(+) + ATP + IDP <-> ITP(3-) + ADP  (intracellular)
   Genes: CTL0762

41. ATP:dIDP phosphotransferase (MNXR55758_i), EC 2.7.4.6
   dIDP + ATP <-> dITP + ADP  (intracellular)
   Genes: CTL0762

42. ATP phosphohydrolase (MNXR892_i), EC 3.6.3.6
   H2O + ATP <-> H(+) + ADP + phosphate  (intracellular)
   Genes: CTL0556 or CTL0557 or CTL0558 or CTL0559 or CTL0560 or CTL0562 or MetaCyc_GJU4_935_MONOMER or MetaCyc_GJU4_641_MONOMER

43. ATP:adenylylsulfate 3'-phosphotransferase (MNXR513_i), EC 2.7.1.25
   H(+) + 3'-phosphoadenosine-5'-phosphosulfate + ADP <-> adenosine 5'-phosphosulfate + ATP  (intracellular)
   Genes: CTL0143

44. ATP:adenosine 5'-phosphotransferase (MNXR486_i), EC 2.7.1.20, 2.7.1.74
   H(+) + AMP + ADP <-> adenosine + ATP  (intracellular)
   Genes: CTL0470

45. Adenosine 5'-monophosphate phosphohydrolase (MNXR3880_i), EC 3.1.3.1, 3.1.3.2, 3.1.3.31, 3.1.3.5, 3.1.3.6, 3.6.1.11, 3.6.1.5, 3.6.1.9
   adenosine + phosphate <-> AMP + H2O  (intracellular)
   Genes: CTL0470 or MetaCyc_GJU4_229_MONOMER

46. Adenosine:phosphate alpha-D-ribosyltransferase (MNXR4522_i), EC 2.4.2.1, 2.4.2.28
   adenosine + phosphate <-> adenine + alpha-D-ribose 1-phosphate(2-)  (intracellular)

47. AMP phosphoribohydrolase (MNXR55044_i), EC 3.2.2.4
   adenine + D-ribose 5-phosphate <-> AMP + H2O  (intracellular)
   Genes: CTL0120 or MetaCyc_GJU4_799_MONOMER

48. guanosine:phosphate alpha-D-ribosyltransferase (MNXR4524_i), EC 2.4.2.1, 2.4.2.15
   guanine + alpha-D-ribose 1-phosphate(2-) <-> guanosine + phosphate  (intracellular)